# Degradation of aromatic compounds - Chlamydia trachomatis L2/434/Bu(i)
KEGG pathway ctli01220
Organism: Chlamydia trachomatis L2/434/Bu(i) (Prokaryotes > Bacteria > Chlamydiota > Chlamydia)
The steps and any description are KEGG's general ones. This genome's genes are matched to them by orthology.
Only part of this genome's gene assignments is listed here.
Class: Pathway map

Reactions
- Phenol => 4-Hydroxybenzoate. 4-Hydroxybenzoate <=> Phenol + CO2 (R01238, EC 4.1.1.61). Catalysed by flavin prenyltransferase: CTLINITIAL_02475.
